Cholesterol metabolism in an organism or community that the file does not name
Subsystem of Psychrobacter_sp_S38_bc33_testmultiplegenomes (TheMEMOLab/SalmonMicrobialGenomeAtlas_SMGA), a genome-scale metabolic model of an organism or community that the file does not name. It holds 3 reactions and 2 genes.

1. Dimethylallyltranstransferase (DMATT), EC 2.5.1.1
   Dimethylallyl diphosphate + Isopentenyl diphosphate => Geranyl diphosphate + Diphosphate  (cytosol)

2. Geranyltranstransferase (GRTT), EC 2.5.1.10
   Geranyl diphosphate + Isopentenyl diphosphate => Farnesyl diphosphate + Diphosphate  (cytosol)
   Genes: Psychrobacter_sp._S38_bc33__testmultiplegenomes.RAST.CDS.842

3. Farnesyltranstransferase (Trans, Trans, Cis-Geranylgeranyl Diphosphate-Generating) (FT), EC 2.5.1.-
   Farnesyl diphosphate + Isopentenyl diphosphate => Diphosphate + trans,trans,cis-Geranylgeranyl diphosphate  (cytosol)
   Genes: Psychrobacter_sp._S38_bc33__testmultiplegenomes.RAST.CDS.1908

Genes: Psychrobacter_sp._S38_bc33__testmultiplegenomes.RAST.CDS.1908, Psychrobacter_sp._S38_bc33__testmultiplegenomes.RAST.CDS.842